# Metabolic pathways - Listeria monocytogenes SLCC2479 (serotype 3c) (part 6 of 6)
KEGG pathway lmoy01100
Organism: Listeria monocytogenes SLCC2479 (serotype 3c) (Prokaryotes > Bacteria > Bacilli > Listeria)
Genes are placed on KEGG's reference pathway by orthology. The organism may not use every step.

Further reactions:
- D-Tagatose 6-phosphate <=> D-Tagatose 1,6-bisphosphate. CTP + D-Tagatose 6-phosphate <=> CDP + D-Tagatose 1,6-bisphosphate (R03237, EC 2.7.1.11). Catalysed by 6-phosphofructokinase 1: pfk.
- D-Tagatose 6-phosphate <=> D-Tagatose 1,6-bisphosphate. UTP + D-Tagatose 6-phosphate <=> UDP + D-Tagatose 1,6-bisphosphate (R03238, EC 2.7.1.11). Catalysed by 6-phosphofructokinase 1: pfk.
- D-Tagatose 6-phosphate <=> D-Tagatose 1,6-bisphosphate. ITP + D-Tagatose 6-phosphate <=> IDP + D-Tagatose 1,6-bisphosphate (R03239, EC 2.7.1.11). Catalysed by 6-phosphofructokinase 1: pfk.
- myo-Inositol 4-phosphate <=> myo-Inositol. myo-Inositol 4-phosphate + H2O <=> myo-Inositol + Orthophosphate (R01186, EC 3.1.3.25). Catalysed by myo-inositol-1(or 4)-monophosphatase: LMOSLCC2479_1079.
- Glycerone <=> Glycerone phosphate. Phosphoenolpyruvate + Glycerone <=> Pyruvate + Glycerone phosphate (R01012, EC 2.7.1.121). Catalysed by phosphoenolpyruvate---glycerone phosphotransferase subunit DhaK: LMOSLCC2479_0348, LMOSLCC2479_2772; phosphoenolpyruvate---glycerone phosphotransferase subunit DhaL: LMOSLCC2479_0347, LMOSLCC2479_2773; phosphoenolpyruvate---glycerone phosphotransferase subunit DhaM: LMOSLCC2479_0351, LMOSLCC2479_2774.
- Glycerone <=> Glycerol. Glycerol + NAD+ <=> Glycerone + NADH + H+ (R01034, EC 1.1.1.6). Catalysed by glycerol dehydrogenase: LMOSLCC2479_0344.
- Agmatine <=> N-Carbamoylputrescine. Agmatine + H2O <=> N-Carbamoylputrescine + Ammonia (R01416, EC 3.5.3.12). Catalysed by agmatine deiminase: LMOSLCC2479_0038, LMOSLCC2479_0040.
- Putrescine <=> N-Acetylputrescine. Acetyl-CoA + Putrescine <=> CoA + N-Acetylputrescine (R01154, EC 2.3.1.57). Catalysed by diamine N-acetyltransferase: speG (LMOSLCC2479_0009), LMOSLCC2479_2462.
- 3,4-Dihydroxymandelaldehyde <=> 3,4-Dihydroxyphenylethyleneglycol. 3,4-Dihydroxyphenylethyleneglycol + NAD+ <=> 3,4-Dihydroxymandelaldehyde + NADH + H+ (R04880, EC 1.1.1.1). Catalysed by acetaldehyde dehydrogenase / alcohol dehydrogenase: adhE.
- Creatinine <=> Creatine. Creatinine + H2O <=> Creatine (R01884, EC 3.5.2.10). Catalysed by creatinine amidohydrolase: LMOSLCC2479_2031, LMOSLCC2479_2713.
- 3'-Phosphoadenylyl sulfate <=> Adenylyl sulfate. 3'-Phosphoadenylyl sulfate + H2O <=> Adenylyl sulfate + Orthophosphate (R00508, EC 3.1.3.7). Catalysed by bifunctional oligoribonuclease and PAP phosphatase NrnA: LMOSLCC2479_1637.
- Galactitol <=> Galactitol 1-phosphate. Galactitol + Protein N(pi)-phospho-L-histidine <=> Galactitol 1-phosphate + Protein histidine (R05570, EC 2.7.1.200). Catalysed by galactitol PTS system EIIA component: LMOSLCC2479_0510, LMOSLCC2479_2162, LMOSLCC2479_2733; galactitol PTS system EIIB component: LMOSLCC2479_0514, LMOSLCC2479_2161, LMOSLCC2479_2732; galactitol PTS system EIIC component: LMOSLCC2479_0515, LMOSLCC2479_2160, LMOSLCC2479_2731.
- sn-Glycerol 3-phosphate <=> Glycerone phosphate. sn-Glycerol 3-phosphate + NAD+ <=> Glycerone phosphate + NADH + H+ (R00842, EC 1.1.1.94). Catalysed by glycerol-3-phosphate dehydrogenase (NAD(P)+): gpsA (LMOSLCC2479_2000).
- sn-Glycerol 3-phosphate <=> Glycerone phosphate. sn-Glycerol 3-phosphate + NADP+ <=> Glycerone phosphate + NADPH + H+ (R00844, EC 1.1.1.94). Catalysed by glycerol-3-phosphate dehydrogenase (NAD(P)+): gpsA.
- sn-Glycerol 3-phosphate <=> Glycerol. ATP + Glycerol <=> ADP + sn-Glycerol 3-phosphate (R00847, EC 2.7.1.30). Catalysed by glycerol kinase: glpK-1 (LMOSLCC2479_1047), glpK (LMOSLCC2479_1599).
- sn-Glycerol 3-phosphate <=> Glycerone phosphate. sn-Glycerol 3-phosphate + FAD <=> Glycerone phosphate + FADH2 (R00848, EC 1.1.5.3). Catalysed by glycerol-3-phosphate dehydrogenase: glpD (LMOSLCC2479_1353).
- sn-Glycerol 3-phosphate <=> 1-Acyl-sn-glycerol 3-phosphate. Acyl phosphate + sn-Glycerol 3-phosphate <=> 1-Acyl-sn-glycerol 3-phosphate + Orthophosphate (R12241, EC 2.3.1.275). Catalysed by acyl phosphate:glycerol-3-phosphate acyltransferase: LMOSLCC2479_1344.
- 1,2-Diacyl-sn-glycerol <=> Phosphatidate. ATP + 1,2-Diacyl-sn-glycerol <=> ADP + Phosphatidate (R02240, EC 2.7.1.107). Catalysed by diacylglycerol kinase (ATP): LMOSLCC2479_1817.
- Diglucosyldiacylglycerol <=> Glycerophosphoglycoglycerolipid. Phosphatidylglycerol + Diglucosyldiacylglycerol <=> 1,2-Diacyl-sn-glycerol + Glycerophosphoglycoglycerolipid (R05081, EC 2.7.8.20). Catalysed by lipoteichoic acid synthase: LMOSLCC2479_0938.
- 1,2-Diacyl-sn-glycerol <=> 1,2-Diacyl-3-alpha-D-glucosyl-sn-glycerol. UDP-glucose + 1,2-Diacyl-sn-glycerol <=> UDP + 1,2-Diacyl-3-alpha-D-glucosyl-sn-glycerol (R10850, EC 2.4.1.337). Catalysed by 1,2-diacylglycerol 3-alpha-glucosyltransferase: LMOSLCC2479_2618.
- alpha-Kojibiosyldiacylglycerol <=> Glycerophosphoglycoglycerolipid. Phosphatidylglycerol + alpha-Kojibiosyldiacylglycerol <=> 1,2-Diacyl-sn-glycerol + Glycerophosphoglycoglycerolipid (R10849, EC 2.7.8.20). Catalysed by lipoteichoic acid synthase: LMOSLCC2479_0938.
- N-Acetyl-D-glucosamine 6-phosphate <=> D-Glucosamine 6-phosphate. N-Acetyl-D-glucosamine 6-phosphate + H2O <=> D-Glucosamine 6-phosphate + Acetate (R02059, EC 3.5.1.25). Catalysed by N-acetylglucosamine-6-phosphate deacetylase: nagA-1 (LMOSLCC2479_0968), nagA-2 (LMOSLCC2479_2173).
- N-Acetyl-D-glucosamine 6-phosphate <=> N-Acetyl-D-mannosamine 6-phosphate (R02087, EC 5.1.3.9). Catalysed by N-acylglucosamine-6-phosphate 2-epimerase: LMOSLCC2479_2879.
- Taurocholate <=> Cholic acid. Taurocholate + H2O <=> Cholic acid + Taurine (R02797, EC 3.5.1.24). Catalysed by choloylglycine hydrolase: bsh (LMOSLCC2479_2130).
- Glycocholate <=> Cholic acid. Glycocholate + H2O <=> Cholic acid + Glycine (R05835, EC 3.5.1.24). Catalysed by choloylglycine hydrolase: bsh.
- Ethanolamine <=> Acetaldehyde. Ethanolamine <=> Acetaldehyde + Ammonia (R00749, EC 4.3.1.7). Catalysed by ethanolamine ammonia-lyase large subunit: eutB (LMOSLCC2479_1172); ethanolamine ammonia-lyase small subunit: eutC (LMOSLCC2479_1173); ethanolamine utilization protein EutA: eutA (LMOSLCC2479_1171).
- CDP-diacylglycerol <=> Phosphatidylglycerophosphate. CDP-diacylglycerol + sn-Glycerol 3-phosphate <=> CMP + Phosphatidylglycerophosphate (R01801, EC 2.7.8.5). Catalysed by CDP-diacylglycerol---glycerol-3-phosphate 3-phosphatidyltransferase: pgsA (LMOSLCC2479_1456).
- Cardiolipin <=> Phosphatidylglycerol. 2 Phosphatidylglycerol <=> Cardiolipin + Glycerol (R07390, EC 2.7.8.-). Catalysed by cardiolipin synthase A/B: cls-1 (LMOSLCC2479_0008), cls-2 (LMOSLCC2479_2565).
- D-Glucose 6-phosphate <=> D-Glucose. ATP + D-Glucose <=> ADP + D-Glucose 6-phosphate (R00299, EC 2.7.1.2). Catalysed by glucokinase: glcK.
- D-Glucose 6-phosphate <=> D-Fructose 6-phosphate (R00771, EC 5.3.1.9). Catalysed by glucose-6-phosphate isomerase: pgi.
- D-Ornithine <=> 5-Amino-2-oxopentanoic acid. D-Ornithine + 2-Oxo acid <=> 5-Amino-2-oxopentanoic acid + D-Amino acid (R02459, EC 2.6.1.21). Catalysed by D-alanine transaminase: dat.
- Glutathione disulfide <=> Glutathione. 2 Glutathione + NADP+ <=> Glutathione disulfide + NADPH + H+ (R00115, EC 1.8.1.7). Catalysed by glutathione reductase (NADPH): gor (LMOSLCC2479_0918), gshR (LMOSLCC2479_1493).
- Glutathione disulfide <=> Glutathione. Hydrogen peroxide + 2 Glutathione <=> Glutathione disulfide + 2 H2O (R00274, EC 1.11.1.9). Catalysed by glutathione peroxidase: bsaA (LMOSLCC2479_0996).
- L-Fuculose 1-phosphate <=> Glycerone phosphate. L-Fuculose 1-phosphate <=> Glycerone phosphate + (S)-Lactaldehyde (R02262, EC 4.1.2.17). Catalysed by L-fuculose-phosphate aldolase: LMOSLCC2479_2158.
- 4-Hydroxy-2-oxoglutarate <=> Glyoxylate. 4-Hydroxy-2-oxoglutarate <=> Pyruvate + Glyoxylate (R00470, EC 4.1.3.42). Catalysed by 2-dehydro-3-deoxyphosphogluconate aldolase / (4S)-4-hydroxy-2-oxoglutarate aldolase: LMOSLCC2479_2032.
- L-Asparagine <=> L-Aspartate. L-Asparagine + H2O <=> L-Aspartate + Ammonia (R00485, EC 3.5.1.1). Catalysed by L-asparaginase: ansA (LMOSLCC2479_2004).
- L-Asparagine <=> L-Aspartate. ATP + L-Aspartate + L-Glutamine + H2O <=> AMP + Diphosphate + L-Asparagine + L-Glutamate (R00578, EC 6.3.5.4). Catalysed by asparagine synthase (glutamine-hydrolysing): asnB (LMOSLCC2479_1726).
- ITP <=> IMP. ITP + H2O <=> IMP + Diphosphate (R00720, EC 3.6.1.66). Catalysed by XTP/dITP diphosphohydrolase: LMOSLCC2479_1236.
- ITP <=> IDP. ATP + IDP <=> ADP + ITP (R00722, EC 2.7.4.6). Catalysed by nucleoside-diphosphate kinase: ndk.
- Ethanol <=> Acetaldehyde. Ethanol + NAD+ <=> Acetaldehyde + NADH + H+ (R00754, EC 1.1.1.1). Catalysed by acetaldehyde dehydrogenase / alcohol dehydrogenase: adhE.
- D-Sorbitol <=> D-Fructose. D-Sorbitol + NAD+ <=> D-Fructose + NADH + H+ (R00875, EC 1.1.1.14). Catalysed by L-iditol 2-dehydrogenase: LMOSLCC2479_0513, LMOSLCC2479_2729, LMOSLCC2479_2730.
- ADP-ribose <=> D-Ribose 5-phosphate. ADP-ribose + H2O <=> AMP + D-Ribose 5-phosphate (R01054, EC 3.6.1.13, 3.6.1.-). Catalysed by ADP-ribose diphosphatase: nudF (LMOSLCC2479_2028).
- Butanal <=> Butanoyl-CoA. Butanal + CoA + NAD+ <=> Butanoyl-CoA + NADH + H+ (R01172, EC 1.2.1.10). Catalysed by acetaldehyde dehydrogenase (acetylating): eutE; acetaldehyde dehydrogenase / alcohol dehydrogenase: adhE.
- Butanoylphosphate <=> Butanoyl-CoA. Butanoyl-CoA + Orthophosphate <=> CoA + Butanoylphosphate (R01174, EC 2.3.1.19). Catalysed by phosphate butyryltransferase: LMOSLCC2479_1429.
- O-Acetyl-L-homoserine <=> L-Homocysteine. O-Acetyl-L-homoserine + Hydrogen sulfide <=> L-Homocysteine + Acetate (R01287, EC 2.5.1.49). Catalysed by O-acetylhomoserine (thiol)-lyase: cysD.
- 2-Oxosuccinamate <=> Oxaloacetate. 2-Oxosuccinamate + H2O <=> Oxaloacetate + Ammonia (R00348, EC 3.5.1.3). Catalysed by omega-amidase: LMOSLCC2479_0282.
- Acyl-[acyl-carrier protein] <=> trans-2,3-Dehydroacyl-[acyl-carrier protein]. Acyl-[acyl-carrier protein] + NADP+ <=> trans-2,3-Dehydroacyl-[acyl-carrier protein] + NADPH + H+ (R01404, EC 1.3.1.10, 1.3.1.104). Catalysed by enoyl-[acyl-carrier protein] reductase I: fabI; enoyl-[acyl-carrier protein] reductase III: fabL.
- Cob(I)alamin <=> Cobamide coenzyme. ATP + Cob(I)alamin <=> Triphosphate + Cobamide coenzyme (R01492, EC 2.5.1.154, 2.5.1.17). Catalysed by cob(I)alamin adenosyltransferase: LMOSLCC2479_1206; ethanolamine utilization cobalamin adenosyltransferase: eutT (LMOSLCC2479_1178).
- Deoxycytidine <=> dCMP. dCMP + H2O <=> Deoxycytidine + Orthophosphate (R01664, EC 3.1.3.5). Catalysed by 5'-nucleotidase: LMOSLCC2479_0129.
- Butanoylphosphate <=> Butanoic acid. ATP + Butanoic acid <=> ADP + Butanoylphosphate (R01688, EC 2.7.2.7). Catalysed by butyrate kinase: buk (LMOSLCC2479_1430).
- (R)-S-Lactoylglutathione <=> (R)-Lactate. (R)-S-Lactoylglutathione + H2O <=> Glutathione + (R)-Lactate (R01736, EC 3.1.2.6). Catalysed by hydroxyacylglutathione hydrolase: LMOSLCC2479_2232.
- O-Acetyl-L-homoserine <=> L-Homoserine. Acetyl-CoA + L-Homoserine <=> CoA + O-Acetyl-L-homoserine (R01776, EC 2.3.1.31). Catalysed by homoserine O-acetyltransferase/O-succinyltransferase: metX.
- O-Acetyl-L-homoserine <=> L-Homocysteine. O-Acetyl-L-homoserine + Thiosulfate + Thioredoxin + H+ <=> L-Homocysteine + Sulfite + Thioredoxin disulfide + Acetate (R02026). Catalysed by cystathionine gamma-synthase: metC-2; O-acetylhomoserine (thiol)-lyase: cysD.
- (S)-Lactaldehyde <=> Methylglyoxal. (S)-Lactaldehyde + NADP+ <=> Methylglyoxal + NADPH + H+ (R02260, EC 1.1.1.283). Catalysed by methylglyoxal/glyoxal reductase: LMOSLCC2479_0831.
- Nicotinamide-beta-riboside <=> Nicotinamide. Nicotinamide-beta-riboside + Orthophosphate <=> Nicotinamide + alpha-D-Ribose 1-phosphate (R02294, EC 2.4.2.1). Catalysed by purine-nucleoside phosphorylase: punA; purine-nucleoside phosphorylase: deoD.
- Nicotinamide-beta-riboside <=> Nicotinamide D-ribonucleotide. Nicotinamide D-ribonucleotide + H2O <=> Nicotinamide-beta-riboside + Orthophosphate (R02323, EC 3.1.3.5). Catalysed by 5'-nucleotidase: LMOSLCC2479_0129.
- Nicotinamide D-ribonucleotide <=> NAD+. ATP + Nicotinamide D-ribonucleotide <=> Diphosphate + NAD+ (R00137, EC 2.7.7.18). Catalysed by nicotinate-nucleotide adenylyltransferase: nadD.
- Propane-1,2-diol <=> Propanal. Propane-1,2-diol <=> Propanal + H2O (R02376, EC 4.2.1.28). Catalysed by propanediol dehydratase large subunit: pduC (LMOSLCC2479_1149); propanediol dehydratase medium subunit: pduD (LMOSLCC2479_1150); propanediol dehydratase small subunit: pduE (LMOSLCC2479_1151).
- Propane-1-ol <=> Propanal. Propane-1-ol + NAD+ <=> Propanal + NADH + H+ (R02377, EC 1.1.1.202). Catalysed by 1-propanol dehydrogenase: pduQ (LMOSLCC2479_1162).
- L-Rhamnose <=> L-Rhamnulose (R02437, EC 5.3.1.14). Catalysed by L-rhamnose isomerase: rhaA (LMOSLCC2479_2926).
- L-Rhamnulose <=> L-Rhamnulose 1-phosphate. ATP + L-Rhamnulose <=> ADP + L-Rhamnulose 1-phosphate (R03014, EC 2.7.1.5). Catalysed by rhamnulokinase: rhaB.
- L-Rhamnulose 1-phosphate <=> Glycerone phosphate. L-Rhamnulose 1-phosphate <=> Glycerone phosphate + (S)-Lactaldehyde (R02263, EC 4.1.2.19). Catalysed by rhamnulose-1-phosphate aldolase: rhaD.
- Deoxycytidine <=> Deoxyuridine. Deoxycytidine + H2O <=> Deoxyuridine + Ammonia (R02485, EC 3.5.4.5). Catalysed by cytidine deaminase: cdd.
- Deoxyuridine <=> dUMP. ATP + Deoxyuridine <=> ADP + dUMP (R02099, EC 2.7.1.21). Catalysed by thymidine kinase: tdk.
- Deoxyuridine <=> dUMP. dUMP + H2O <=> Deoxyuridine + Orthophosphate (R02102, EC 3.1.3.5). Catalysed by 5'-nucleotidase: LMOSLCC2479_0129.
- Deoxyuridine <=> Uracil. Deoxyuridine + Orthophosphate <=> Uracil + 2-Deoxy-D-ribose 1-phosphate (R02484, EC 2.4.2.2, 2.4.2.1). Catalysed by pyrimidine-nucleoside phosphorylase: pyn; purine-nucleoside phosphorylase: punA; purine-nucleoside phosphorylase: deoD.
- (R)-S-Lactoylglutathione <=> Methylglyoxal. (R)-S-Lactoylglutathione <=> Glutathione + Methylglyoxal (R02530, EC 4.4.1.5). Catalysed by lactoylglutathione lyase: LMOSLCC2479_0408, LMOSLCC2479_1932, LMOSLCC2479_2233.
- Mannitol <=> D-Mannitol 1-phosphate. Protein N(pi)-phospho-L-histidine + Mannitol <=> Protein histidine + D-Mannitol 1-phosphate (R02704, EC 2.7.1.197). Catalysed by mannitol PTS system EIIA component: LMOSLCC2479_2875; mannitol PTS system EIICBA or EIICB component: mtlA (LMOSLCC2479_2877).
- beta-D-Fructose 6-phosphate <=> alpha-D-Glucose 6-phosphate. alpha-D-Glucose 6-phosphate <=> beta-D-Fructose 6-phosphate (R02740, EC 5.3.1.9). Catalysed by glucose-6-phosphate isomerase: pgi.
- 2-Deoxy-D-ribose 1-phosphate <=> 2-Deoxy-D-ribose 5-phosphate (R02749, EC 5.4.2.7). Catalysed by phosphopentomutase: deoB.
- 2-Deoxy-D-ribose 5-phosphate <=> D-Glyceraldehyde 3-phosphate. 2-Deoxy-D-ribose 5-phosphate <=> D-Glyceraldehyde 3-phosphate + Acetaldehyde (R01066, EC 4.1.2.4). Catalysed by deoxyribose-phosphate aldolase: deoC (LMOSLCC2479_2058).
- 3-Oxoacyl-[acyl-carrier protein] <=> (3R)-3-Hydroxyacyl-[acyl-carrier protein]. (3R)-3-Hydroxyacyl-[acyl-carrier protein] + NADP+ <=> 3-Oxoacyl-[acyl-carrier protein] + NADPH + H+ (R02767, EC 1.1.1.100). Catalysed by 3-oxoacyl-[acyl-carrier protein] reductase: LMOSLCC2479_1454, fabG, LMOSLCC2479_2894.
- (3R)-3-Hydroxyacyl-[acyl-carrier protein] <=> trans-2,3-Dehydroacyl-[acyl-carrier protein]. (3R)-3-Hydroxyacyl-[acyl-carrier protein] <=> trans-2,3-Dehydroacyl-[acyl-carrier protein] + H2O (R10208, EC 4.2.1.59). Catalysed by 3-hydroxyacyl-[acyl-carrier-protein] dehydratase: fabZ.
- UDP-N-acetylmuramoyl-L-alanine <=> UDP-N-acetylmuramoyl-L-alanyl-D-glutamate. ATP + UDP-N-acetylmuramoyl-L-alanine + D-Glutamate <=> ADP + Orthophosphate + UDP-N-acetylmuramoyl-L-alanyl-D-glutamate (R02783, EC 6.3.2.9). Catalysed by UDP-N-acetylmuramoylalanine--D-glutamate ligase: murD (LMOSLCC2479_2100).
- UDP-N-acetylmuramoyl-L-alanyl-gamma-D-glutamyl-L-lysine <=> UDPMurNAc(oyl-L-Ala-D-gamma-Glu-L-Lys-D-Ala-D-Ala). ATP + UDP-N-acetylmuramoyl-L-alanyl-gamma-D-glutamyl-L-lysine + D-Alanyl-D-alanine <=> ADP + Orthophosphate + UDPMurNAc(oyl-L-Ala-D-gamma-Glu-L-Lys-D-Ala-D-Ala) (R04573, EC 6.3.2.10). Catalysed by UDP-N-acetylmuramoyl-tripeptide--D-alanyl-D-alanine ligase: murF.
- UDPMurNAc(oyl-L-Ala-D-gamma-Glu-L-Lys-D-Ala-D-Ala) <=> MurAc(oyl-L-Ala-D-gamma-Glu-L-Lys-D-Ala-D-Ala)-diphospho-undecaprenol. UDPMurNAc(oyl-L-Ala-D-gamma-Glu-L-Lys-D-Ala-D-Ala) + di-trans,poly-cis-Undecaprenyl phosphate <=> UMP + MurAc(oyl-L-Ala-D-gamma-Glu-L-Lys-D-Ala-D-Ala)-diphospho-undecaprenol (R05629, EC 2.7.8.13). Catalysed by phospho-N-acetylmuramoyl-pentapeptide-transferase: mraY.
- MurAc(oyl-L-Ala-D-gamma-Glu-L-Lys-D-Ala-D-Ala)-diphospho-undecaprenol <=> Undecaprenyl-diphospho-N-acetylmuramoyl-(N-acetylglucosamine)-L-alanyl-gamma-D-glutamyl-L-lysyl-D-alanyl-D-alanine. MurAc(oyl-L-Ala-D-gamma-Glu-L-Lys-D-Ala-D-Ala)-diphospho-undecaprenol + UDP-N-acetyl-alpha-D-glucosamine <=> Undecaprenyl-diphospho-N-acetylmuramoyl-(N-acetylglucosamine)-L-alanyl-gamma-D-glutamyl-L-lysyl-D-alanyl-D-alanine + UDP (R05662, EC 2.4.1.227). Catalysed by UDP-N-acetylglucosamine--N-acetylmuramyl-(pentapeptide) pyrophosphoryl-undecaprenol N-acetylglucosamine transferase: murG.
- XTP <=> Xanthosine 5'-phosphate. XTP + H2O <=> Xanthosine 5'-phosphate + Diphosphate (R02720, EC 3.6.1.66). Catalysed by XTP/dITP diphosphohydrolase: LMOSLCC2479_1236.
- Pantetheine <=> Pantetheine 4'-phosphate. ATP + Pantetheine <=> ADP + Pantetheine 4'-phosphate (R02971, EC 2.7.1.33). Catalysed by type I pantothenate kinase: coaA; type III pantothenate kinase: LMOSLCC2479_0221.
- 3-Mercaptolactate <=> Mercaptopyruvate. 3-Mercaptolactate + NAD+ <=> Mercaptopyruvate + NADH + H+ (R03104, EC 1.1.1.27). Catalysed by L-lactate dehydrogenase: ldh-1, ldh-2, LMOSLCC2479_1730.
- UDP-N-acetylmuramoyl-L-alanine <=> UDP-N-acetylmuramate. ATP + UDP-N-acetylmuramate + L-Alanine <=> ADP + Orthophosphate + UDP-N-acetylmuramoyl-L-alanine (R03193, EC 6.3.2.8). Catalysed by UDP-N-acetylmuramate--alanine ligase: murC (LMOSLCC2479_1668).
- O-Acetyl-L-homoserine <=> L-Cystathionine. O-Acetyl-L-homoserine + L-Cysteine <=> L-Cystathionine + Acetate (R03217, EC 2.5.1.48). Catalysed by cystathionine gamma-synthase: metC-2.
- 2',3'-Cyclic AMP <=> 3'-AMP. 2',3'-Cyclic AMP + H2O <=> 3'-AMP (R03537, EC 3.1.4.16). Catalysed by 2',3'-cyclic-nucleotide 2'-phosphodiesterase: LMOSLCC2479_1461.
- 2',3'-Cyclic UMP <=> 3'-UMP. 2',3'-Cyclic UMP + H2O <=> 3'-UMP (R03538, EC 3.1.4.16). Catalysed by 2',3'-cyclic-nucleotide 2'-phosphodiesterase: LMOSLCC2479_1461.
- Carbamate <=> Carbamoyl phosphate. ATP + Carbamate <=> ADP + Carbamoyl phosphate (R01395, EC 2.7.2.2, 6.3.5.5). Catalysed by carbamate kinase: arcC; carbamoyl-phosphate synthase large subunit: carB; carbamoyl-phosphate synthase small subunit: carA.
- D-Allose 6-phosphate <=> D-Allulose 6-phosphate (R09030, EC 5.3.1.6). Catalysed by ribose 5-phosphate isomerase B: rpiB-1, rpiB-2, rpiB, rpiB-3, rpiB-4.
- L-Selenocysteine <=> L-Alanine + Hydrogen selenide. L-Selenocysteine + Reduced acceptor <=> Hydrogen selenide + L-Alanine + Acceptor (R03599, EC 4.4.1.16). Catalysed by cysteine desulfurase / selenocysteine lyase: sufS (LMOSLCC2479_2475).
- Phylloquinone <=> Phylloquinol. Phylloquinone + NADH + H+ <=> Phylloquinol + NAD+ (R03816, EC 1.6.5.2). Catalysed by NAD(P)H dehydrogenase (quinone): LMOSLCC2479_1853; NAD(P)H dehydrogenase (quinone): LMOSLCC2479_0440.
- Glutaminyl-tRNA <=> L-Glutamyl-tRNA(Gln). Glutaminyl-tRNA + L-Glutamate + Orthophosphate + ADP <=> L-Glutamyl-tRNA(Gln) + L-Glutamine + ATP + H2O (R03905, EC 6.3.5.7). Catalysed by aspartyl-tRNA(Asn)/glutamyl-tRNA(Gln) amidotransferase subunit A: gatA (LMOSLCC2479_1819); aspartyl-tRNA(Asn)/glutamyl-tRNA(Gln) amidotransferase subunit B: gatB (LMOSLCC2479_1818); aspartyl-tRNA(Asn)/glutamyl-tRNA(Gln) amidotransferase subunit C: gatC (LMOSLCC2479_1820).
- L-Glutamyl-tRNA(Gln) <=> L-Glutamate. ATP + L-Glutamate + tRNA(Gln) <=> AMP + Diphosphate + L-Glutamyl-tRNA(Gln) (R03651, EC 6.1.1.24). Catalysed by nondiscriminating glutamyl-tRNA synthetase: gltX.
- 2',3'-Cyclic CMP <=> 3'-CMP. 2',3'-Cyclic CMP + H2O <=> 3'-CMP (R03929, EC 3.1.4.16). Catalysed by 2',3'-cyclic-nucleotide 2'-phosphodiesterase: LMOSLCC2479_1461.
- O-1-Alk-1-enyl-2-acyl-sn-glycero-3-phosphoethanolamine <=> 1-Alkenyl-2-acylglycerol. O-1-Alk-1-enyl-2-acyl-sn-glycero-3-phosphoethanolamine + H2O <=> 1-Alkenyl-2-acylglycerol + Ethanolamine phosphate (R07381, EC 3.1.4.3). Catalysed by phospholipase C: plcB.
- L-Selenocysteine <=> L-Selenocystathionine. O-Phosphorylhomoserine + L-Selenocysteine <=> L-Selenocystathionine + Orthophosphate (R04944, EC 2.5.1.48). Catalysed by cystathionine gamma-synthase: metC-2.
- L-Selenocystathionine <=> Selenohomocysteine. L-Selenocystathionine + H2O <=> Selenohomocysteine + Ammonia + Pyruvate (R04941, EC 4.4.1.13). Catalysed by cysteine-S-conjugate beta-lyase: metC-1; cysteine-S-conjugate beta-lyase: LMOSLCC2479_2431.
- Selenohomocysteine <=> L-Selenomethionine. Selenohomocysteine + 5-Methyltetrahydropteroyltri-L-glutamate <=> L-Selenomethionine + Tetrahydropteroyltri-L-glutamate (R09365, EC 2.1.1.13, 2.1.1.14). Catalysed by 5-methyltetrahydropteroyltriglutamate--homocysteine methyltransferase: metE; methionine synthase / methylenetetrahydrofolate reductase (NADH): LMOSLCC2479_1741.
- L-Selenomethionine <=> Selenomethionyl-tRNA(Met). ATP + L-Selenomethionine + tRNA(Met) <=> AMP + Diphosphate + Selenomethionyl-tRNA(Met) (R04773, EC 6.1.1.10). Catalysed by methionyl-tRNA synthetase: metS (LMOSLCC2479_0176).
- L-Selenocysteine <=> L-Selenocystathionine. O-Succinyl-L-homoserine + L-Selenocysteine <=> L-Selenocystathionine + Succinate (R04946, EC 2.5.1.48). Catalysed by cystathionine gamma-synthase: metC-2.
- 2',3'-Cyclic GMP <=> Guanosine 3'-phosphate. 2',3'-Cyclic GMP + H2O <=> Guanosine 3'-phosphate (R05135, EC 3.1.4.16). Catalysed by 2',3'-cyclic-nucleotide 2'-phosphodiesterase: LMOSLCC2479_1461.
- trans-3-Chloroallyl aldehyde <=> trans-3-Chloro-2-propene-1-ol. trans-3-Chloro-2-propene-1-ol + NAD+ <=> trans-3-Chloroallyl aldehyde + NADH + H+ (R05233, EC 1.1.1.1). Catalysed by acetaldehyde dehydrogenase / alcohol dehydrogenase: adhE.
- cis-3-Chloroallyl aldehyde <=> cis-3-Chloro-2-propene-1-ol. cis-3-Chloro-2-propene-1-ol + NAD+ <=> cis-3-Chloroallyl aldehyde + NADH + H+ (R05234, EC 1.1.1.1). Catalysed by acetaldehyde dehydrogenase / alcohol dehydrogenase: adhE.
- 4-Chlorocatechol <=> 5-Chloro-2-hydroxymuconic semialdehyde. 4-Chlorocatechol + Oxygen <=> 5-Chloro-2-hydroxymuconic semialdehyde (R05406, EC 1.13.11.2). Catalysed by catechol 2,3-dioxygenase: LMOSLCC2479_0654.
- Cobalt-precorrin 3 <=> Cobalt-precorrin 4. Cobalt-precorrin 3 + S-Adenosyl-L-methionine <=> Cobalt-precorrin 4 + S-Adenosyl-L-homocysteine (R05809, EC 2.1.1.131). Catalysed by precorrin-3B C17-methyltransferase / cobalt-factor III methyltransferase: cbiH.
- D-Sorbitol <=> Sorbitol 6-phosphate. Protein N(pi)-phospho-L-histidine + D-Sorbitol <=> Protein histidine + Sorbitol 6-phosphate (R05820, EC 2.7.1.198). Catalysed by glucitol/sorbitol PTS system EIIA component: LMOSLCC2479_0549; glucitol/sorbitol PTS system EIIB component: LMOSLCC2479_0550; glucitol/sorbitol PTS system EIIC component: LMOSLCC2479_0551.
- (R)-Lipoate <=> Lipoyl-AMP. ATP + (R)-Lipoate <=> Diphosphate + Lipoyl-AMP (R07770, EC 6.3.1.20). Catalysed by lipoate---protein ligase: LMOSLCC2479_0772, LMOSLCC2479_0943.
- Linamarin <=> Acetone cyanohydrin. Linamarin + H2O <=> Acetone cyanohydrin + beta-D-Glucose (R10040, EC 3.2.1.21). Catalysed by beta-glucosidase: bglX-1, bglX-2; beta-glucosidase: LMOSLCC2479_0372.
- (S)-2-Aminobutanoate <=> 2-Oxobutanoate. (S)-2-Aminobutanoate + 2-Oxoglutarate <=> 2-Oxobutanoate + L-Glutamate (R10991, EC 2.6.1.42). Catalysed by branched-chain amino acid aminotransferase: ilvE.
- (S)-2-Aminobutanoate <=> gamma-L-Glutamyl-L-2-aminobutyrate. ATP + L-Glutamate + (S)-2-Aminobutanoate <=> ADP + Orthophosphate + gamma-L-Glutamyl-L-2-aminobutyrate (R10993, EC 6.3.2.2). Catalysed by glutamate---cysteine ligase: gshAB.
- (R)-Lipoate <=> Enzyme N6-(lipoyl)lysine. ATP + (R)-Lipoate + [Lipoyl-carrier protein]-L-lysine <=> Protein N6-(lipoyl)lysine + AMP + Diphosphate (R11143, EC 6.3.1.20). Catalysed by lipoate---protein ligase: LMOSLCC2479_0772, LMOSLCC2479_0943.
- Isomaltose <=> D-Glucose. Isomaltose + H2O <=> alpha-D-Glucose + D-Glucose (R01718, EC 3.2.1.10). Catalysed by oligo-1,6-glucosidase: malL-1.
- Acyl-[acyl-carrier protein] <=> Acyl phosphate. Acyl-[acyl-carrier protein] + Orthophosphate <=> Acyl phosphate + Acyl-carrier protein (R12240, EC 2.3.1.274). Catalysed by phosphate acyltransferase: plsX (LMOSLCC2479_1873).
- (R)-Lipoate <=> Lipoylprotein. ATP + (R)-Lipoate + Glycine cleavage system H <=> Lipoylprotein + AMP + Diphosphate (R12433, EC 6.3.1.20). Catalysed by lipoate---protein ligase: LMOSLCC2479_0772, LMOSLCC2479_0943.
- Dihydrolipoate <=> Dihydrolipoyl-AMP. ATP + Dihydrolipoate <=> Dihydrolipoyl-AMP + Diphosphate (R12434). Catalysed by lipoate---protein ligase: LMOSLCC2479_0772, LMOSLCC2479_0943.
- Daidzin <=> Daidzein. Daidzin + H2O <=> Daidzein + beta-D-Glucose (R13051, EC 3.2.1.21). Catalysed by beta-glucosidase: bglX-1, bglX-2; beta-glucosidase: LMOSLCC2479_0372.
- Acyl-[acyl-carrier protein] + Malonyl-[acyl-carrier protein] <=> 3-Oxoacyl-[acyl-carrier protein] + CO2 + Acyl-carrier protein (R02768, EC 2.3.1.179). Catalysed by 3-oxoacyl-[acyl-carrier-protein] synthase II: fabF.

Other genes on the map:
- atpB (LMOSLCC2479_2598): ATP synthase F0, A subunit [K02108]
- atpF (LMOSLCC2479_2596): ATP synthase F0, B subunit [K02109]
- LMOSLCC2479_0087: ATP synthase F0, C subunit family protein [K02110]
- atpE (LMOSLCC2479_2597): ATP synthase F0, C subunit [K02110]
- LMOSLCC2479_0089: ATP synthase F1, alpha subunit [K02111; EC 7.1.2.2, 7.2.2.1]
- atpA (LMOSLCC2479_2594): ATP synthase F1, alpha subunit [K02111; EC 7.1.2.2, 7.2.2.1]
- LMOSLCC2479_0091: ATP synthase F1, beta subunit [K02112; EC 7.1.2.2, 7.2.2.1]
- atpD (LMOSLCC2479_2592): ATP synthase F1, beta subunit [K02112; EC 7.1.2.2, 7.2.2.1]
- LMOSLCC2479_0088: putative ATP synthase F1, delta subunit [K02113]
- atpH (LMOSLCC2479_2595): ATP synthase F1, delta subunit [K02113]
- atpC (LMOSLCC2479_2591): ATP synthase F1, epsilon subunit [K02114]
- LMOSLCC2479_0090: putative ATP synthase F1, gamma subunit [K02115]
- atpG (LMOSLCC2479_2593): ATP synthase F1, gamma subunit [K02115]
- nagB (LMOSLCC2479_0969): glucosamine-6-phosphate isomerase [K02564; EC 3.5.99.6]
- LMOSLCC2479_2419: putative glucosamine-6-phosphate isomerase [K02564; EC 3.5.99.6]
- LMOSLCC2479_2451: pyridine nucleotide-disulphide oxidoreductase family protein [K03885; EC 1.6.5.9]
- LMOSLCC2479_2704: oxidoreductase, pyridine nucleotide-disulfide family [K03885; EC 1.6.5.9]
- pbpA-2 (LMOSLCC2479_1955): penicillin-binding protein [K05366; EC 2.4.99.28, 3.4.16.4]
- dacA (LMOSLCC2479_2832): D-alanyl-D-alanine carboxypeptidase [K07258; EC 3.4.16.4]
- LMOSLCC2479_1919: D-alanyl-D-alanine carboxypeptidase [K07260; EC 3.4.17.14]
- pbpB (LMOSLCC2479_2103): penicillin-binding protein 2B [K08724]
- LMOSLCC2479_0287: aminotransferase, class I [K08969; EC 2.6.1.117]
- LMOSLCC2479_2294: penicillin-binding protein [K12555; EC 2.4.99.28, 3.4.16.4]
- pbpA-1 (LMOSLCC2479_1499): penicillin-binding protein 2A [K21465]

Modules complete in this genome:
- Valine/isoleucine biosynthesis, pyruvate => valine / 2-oxobutanoate => isoleucine (M00019)
- Cysteine biosynthesis, serine => cysteine (M00021)
- Shikimate pathway, phosphoenolpyruvate + erythrose-4P => chorismate (M00022)
- Tryptophan biosynthesis, chorismate => tryptophan (M00023)
- C10-C20 isoprenoid biosynthesis, bacteria (M00364)
- Histidine biosynthesis, PRPP => histidine (M00026)
- Ornithine biosynthesis, glutamate => ornithine (M00028)
- De novo purine biosynthesis, PRPP + glutamine => IMP (M00048)
- Adenine ribonucleotide biosynthesis, IMP => ADP,ATP (M00049)
- Guanine ribonucleotide biosynthesis, IMP => GDP,GTP (M00050)
- Pyrimidine ribonucleotide biosynthesis, UMP => UDP/UTP,CDP/CTP (M00052)
- Deoxyribonucleotide biosynthesis, ADP/GDP/CDP/UDP => dATP/dGTP/dCTP/dUTP (M00053)
- C1-unit interconversion, prokaryotes (M00140)
- Citrate cycle, first carbon oxidation, oxaloacetate => 2-oxoglutarate (M00010)
- Glycolysis, core module involving three-carbon compounds (M00002)
- Pentose phosphate pathway (Pentose phosphate cycle) (M00004)
- PRPP biosynthesis, ribose-5P => PRPP (M00005)
- Pentose phosphate pathway, oxidative phase, glucose-6P => ribulose-5P (M00006)
- Glycolysis (Embden-Meyerhof pathway), glucose => pyruvate (M00001)
- NAD biosynthesis, aspartate => quinolinate => NAD (M00115)
- Menaquinone biosynthesis, chorismate (+ polyprenyl-PP) => menaquinol (M00116)
- Pantothenate biosynthesis, valine/L-aspartate => pantothenate (M00119)
- Lysine biosynthesis, acetyl-DAP pathway, aspartate => lysine (M00525)
- Pentose phosphate pathway, non-oxidative phase, fructose-6P => ribose-5P (M00007)
- Proline biosynthesis, glutamate => proline (M00015)
- Methionine biosynthesis, aspartate => homoserine => methionine (M00017)
- Threonine biosynthesis, aspartate => homoserine => threonine (M00018)
- Coenzyme A biosynthesis, pantothenate => CoA (M00120)
- C5 isoprenoid biosynthesis, non-mevalonate pathway (M00096)
- UDP-Glc biosynthesis, Glc => UDP-Glc (M00549)
- Glycine cleavage system (M00621)
- Cytochrome aa3-600 menaquinol oxidase (M00416)
- Isoleucine biosynthesis, threonine => 2-oxobutanoate => isoleucine (M00570)
- F-type ATPase, prokaryotes and chloroplasts (M00157)
- Phosphate acetyltransferase-acetate kinase pathway, acetyl-CoA => acetate (M00579)
- Leucine biosynthesis, 2-oxoisovalerate => 2-oxoisocaproate (M00432)
- Fatty acid biosynthesis, initiation (M00082)
- Fatty acid biosynthesis, elongation (M00083)
- Pyruvate oxidation, pyruvate => acetyl-CoA (M00307)
- Arginine biosynthesis, ornithine => arginine (M00844)
- dTDP-L-Rha biosynthesis, Glc-1P => dTDP-L-Rha (M00793)
- Molybdenum cofactor biosynthesis, GTP => molybdenum cofactor (M00880)
- Pyrimidine deoxyribonucleotide biosynthesis, UDP => dTTP (M00938)
- Heme biosynthesis, bacteria, glutamyl-tRNA => coproporphyrin III => heme (M00926)
- UDP-GlcNAc biosynthesis, prokaryotes, Fru-6P => UDP-GlcNAc (M00909)
- Pyridoxal phosphate biosynthesis, R5P + glyceraldehyde-3P + glutamine => pyridoxal-P (M00916)
- Thiamine salvage pathway, HMP/HET => TMP (M00899)
- UDP-MurNAc biosynthesis, Fru-6P => UDP-MurNAc (M00995)

Related pathways:
- Glycolysis / Gluconeogenesis; Citrate cycle (TCA cycle); Pentose phosphate pathway; Pentose and glucuronate interconversions; Fructose and mannose metabolism; Galactose metabolism; Fatty acid biosynthesis; Fatty acid degradation; Secondary bile acid biosynthesis; Ubiquinone and other terpenoid-quinone biosynthesis; Oxidative phosphorylation; Arginine biosynthesis; Purine metabolism; Pyrimidine metabolism; Alanine, aspartate and glutamate metabolism; Glycine, serine and threonine metabolism; Monobactam biosynthesis; Cysteine and methionine metabolism; Valine, leucine and isoleucine degradation; Valine, leucine and isoleucine biosynthesis; Lysine biosynthesis; Lysine degradation; Arginine and proline metabolism; Carbapenem biosynthesis; Histidine metabolism; Tyrosine metabolism; Phenylalanine metabolism; Benzoate degradation; Tryptophan metabolism; Phenylalanine, tyrosine and tryptophan biosynthesis; Novobiocin biosynthesis; beta-Alanine metabolism; Taurine and hypotaurine metabolism; Selenocompound metabolism; Cyanoamino acid metabolism; D-Amino acid metabolism; Glutathione metabolism; Starch and sucrose metabolism; Other glycan degradation; Amino sugar and nucleotide sugar metabolism; Streptomycin biosynthesis; Polyketide sugar unit biosynthesis; Acarbose and validamycin biosynthesis; O-Antigen nucleotide sugar biosynthesis; O-Antigen repeat unit biosynthesis; Exopolysaccharide biosynthesis; Peptidoglycan biosynthesis; Teichoic acid biosynthesis; Glycerolipid metabolism; Inositol phosphate metabolism; Glycerophospholipid metabolism; Pyruvate metabolism; Xylene degradation; Chloroalkane and chloroalkene degradation; Naphthalene degradation; Aminobenzoate degradation; Glyoxylate and dicarboxylate metabolism; Propanoate metabolism; Styrene degradation; Butanoate metabolism; C5-Branched dibasic acid metabolism; One carbon pool by folate; Methane metabolism; Thiamine metabolism; Riboflavin metabolism; Vitamin B6 metabolism; Nicotinate and nicotinamide metabolism; Pantothenate and CoA biosynthesis; Biotin metabolism; Lipoic acid metabolism; Folate biosynthesis; Porphyrin metabolism; Terpenoid backbone biosynthesis; Carotenoid biosynthesis; Nitrogen metabolism; Sulfur metabolism; Degradation of flavonoids; Biosynthesis of various plant secondary metabolites
